One subsystem of Latilactobacillus_sakei_ELA214391__testmultiplegenomes_RAST_fbamodel_SEED_model (TheMEMOLab/SalmonMicrobialGenomeAtlas_SMGA), a genome-scale metabolic model of Latilactobacillus sakei: 3 reactions and 7 genes.
The model file names no subsystems; reactions are grouped by the subsystem or pathway that their identifiers have in BiGG, VMH, KEGG or MetaCyc, so a group may be only a fragment of its pathway.

reaction | equation | compartment | EC | gene rule | PMID
ATP:glycerol 3-phosphotransferase | ATP + Glycerol → ADP + H+ + Glycerol-3-phosphate | cytosol_0 | 2.7.1.30 | Latilactobacillus_sakei_ELA214391__testmultiplegenomes.RAST.CDS.717 | -
Glycerol:NAD+ oxidoreductase | NAD + Glycerol ⇌ NADH + H+ + D-Glyceraldehyde | cytosol_0 | 1.1.1.-, 1.1.1.1, 1.1.1.21 | Latilactobacillus_sakei_ELA214391__testmultiplegenomes.RAST.CDS.570 or Latilactobacillus_sakei_ELA214391__testmultiplegenomes.RAST.CDS.1818 or Latilactobacillus_sakei_ELA214391__testmultiplegenomes.RAST.CDS.293 or Latilactobacillus_sakei_ELA214391__testmultiplegenomes.RAST.CDS.985 or Latilactobacillus_sakei_ELA214391__testmultiplegenomes.RAST.CDS.409 | -
propane-1,3-diol:NAD+ 1-oxidoreductase | NAD + 1,3-Propanediol ⇌ NADH + H+ + 3-Hydroxypropanal | cytosol_0 | 1.1.1.202 | Latilactobacillus_sakei_ELA214391__testmultiplegenomes.RAST.CDS.138 | -

Subsystem: Glycerolipid metabolism